Exchange and demand reactions in Alistipes timonensis (metagenomic species pangenome msp_0429)
Subsystem of Gut microbiome atlas model msp_0429, a genome-scale metabolic model of Alistipes timonensis (metagenomic species pangenome msp_0429). It holds 137 reactions.

Boundary reactions, boundary, both ways: Cl-; Cu2+; Mg; Ca2+; H2O; Fe2+; fe3; L-Alanine; L-Arginine; L-Asparagine; L-Aspartate; L-Cysteine; L-Glutamate; L-Glutamine; L-Histidine; L-Isoleucine; L-Leucine; L-Lysine; L-Methionine; L-Phenylalanine; L-Threonine; L-Tryptophan; L-Tyrosine; L-Valine; Glycine; L-Proline; Mn2+; Co2+; Folate; H+; Zn2+; L-Serine.
Boundary reactions, boundary, enters the system: Sulfate; Phosphate; D-Glucose; Adenosine; AMP; Deoxyadenosine; Deoxycytidine; D-Ribose; Heme; HYXN; Inosine; LACT; L-Arabinose; Maltose; Niacin; Pyridoxal; Riboflavin; Sucrose; Uracil; Uridine; D-Arabinose; Nitrate; PAN; D-Fructose; D-Mannose; L-Rhamnose; beta D-Galactose; Starch; Melibiose.
Boundary reactions, boundary, leaves the system: NH3; Biomass; Butyrate; D-Lactate; Ethanol; Formate; Propionate; CO2; Acetate; Succinate; (S,S)-2,3-Butanediol; H2S; Acetaldehyde; Choline; Acetoacetate; N-Acetyl-D-glucosamine; Formaldehyde; Fumarate; indol; Isovaleric acid.
Boundary reactions, boundary, closed by default: Nitrite; O2; Allantoin; Amylotriose; BIOT; Cytidine; D-Alanine; Deoxyguanosine; Deoxyinosine; Deoxyuridine; D-Serine; GLUM; Glycerol; GSH; Guanine; Homocysteine; L-Inositol; Ornithine; PPi; XAN; 5'-Deoxyadenosine; BET; Calomide; Carnosine; Cbl; Cys-Gly; Glycolaldehyde; Maltohexaose; Methanol; Putrescine; Sorbitol; Spermidine; Taurine; Thiamin; TRHL; Oxidized glutathione; Adenine; Nicotinamide; D-Glutamate; N-Acetyl-D-mannosamine; Siroheme; Menaquinone 7; 2-Demethylmenaquinone 8; Menaquinone 8; Ubiquinone-8; ABEE; Neu5Ac; Nicotinamide ribonucleotide; 1,2-Diacyl-sn-glycerol dioctadecanoyl; Cholesterol; L-Fucose; Arabinan; Amylose; Melitose; H2O2; Sulfite.